Degradation of aromatic compounds - Candidatus Fluviicola riflensis
KEGG pathway flu01220
Organism: Candidatus Fluviicola riflensis (Prokaryotes > Bacteria > Bacteroidota > Fluviicola)
Projected from a reference pathway through KEGG orthologs, so not all of it need apply to this organism.
Class: Pathway map

Microorganisms are known to be capable of degrading diverse chemical substances including man-made chemicals in the environment that are mostly aromatic compounds. This diagram illustrates combination patterns of reaction modules for biodegradation of aromatic compounds, consisting of three main types of ring dihydroxylation modules, followed by meta- or ortho-cleavage modules, together with an optional preprocessing module for converting methyl group to carboxyl group on the aromatic ring.

Reactions:
* 2-Hydroxymuconate semialdehyde => 2-Hydroxymuconate. 2-Hydroxymuconate semialdehyde + NAD+ + H2O <=> 2-Hydroxymuconate + NADH + H+ (R02762, EC 1.2.1.85). Catalysed by aminomuconate-semialdehyde/2-hydroxymuconate-6-semialdehyde dehydrogenase: CHH17_18090.
* 2-Hydroxy-5-methyl-cis,cis-muconic semialdehyde => 2-Hydroxy-5-methyl-cis,cis-muconate. 2-Hydroxy-5-methyl-cis,cis-muconic semialdehyde + NAD+ + H2O <=> 2-Hydroxy-5-methyl-cis,cis-muconate + NADH + H+ (R05353, EC 1.2.1.85). Catalysed by aminomuconate-semialdehyde/2-hydroxymuconate-6-semialdehyde dehydrogenase: CHH17_18090.
